Butanol Biosynthesis in Bradyrhizobium diazoefficiens USDA 110
Subsystem of Bradyrhizobium japonicum USDA 110 SEED model (ModelSEED/ProjectNotebooks), a genome-scale metabolic model of Bradyrhizobium diazoefficiens USDA 110. It holds 3 reactions and 25 genes.

- (S)-3-Hydroxybutyryl-CoA ⇌ H2O + Crotonyl-CoA in the cytosol. (S)-3-Hydroxybutanoyl-CoA hydro-lyase (EC 4.2.1.17), encoded by peg.143 or peg.2230 or peg.2428 or peg.2655 or peg.2830 or peg.2943 or peg.2946 or peg.2952 or peg.4369 or peg.552 or peg.6036 or peg.6043 or peg.6081 or peg.7821 or peg.7844 or peg.7901 or peg.7955.
- NADH + H+ + Crotonyl-CoA → NAD + Butyryl-CoA in the cytosol. Butanoyl-CoA:(acceptor) 2,3-oxidoreductase (EC 1.3.1.44), encoded by peg.2426 or peg.4419 or peg.5737 or peg.6377 or peg.6791 or peg.981.
- NADP + (S)-3-Hydroxybutyryl-CoA ⇌ NADPH + H+ + Acetoacetyl-CoA in the cytosol. (S)-3-Hydroxybutanoyl-CoA:NADP+ oxidoreductase (EC 1.1.1.157), encoded by peg.1379 or peg.6223.

Genes: peg.2426, peg.4419, peg.5737, peg.6377, peg.6791, peg.981, peg.143, peg.2230, peg.2428, peg.2655, peg.2830, peg.2943, peg.2946, peg.2952, peg.4369, peg.552, peg.6036, peg.6043, peg.6081, peg.7821, peg.7844, peg.7901, peg.7955, peg.1379, peg.6223